One subsystem of filtered-Reactions.tbl (DriesClose/Validation-PaRMMoSaHN), a genome-scale metabolic model of an organism or community that the file does not name: 5 reactions and 1 gene.

1. GTP 7,8-8,9-dihydrolase, EC 3.5.4.16
   H2O + GTP => 2 H+ + Formate + 7,8-Dihydroneopterin 3'-triphosphate  (cytosol)
   Genes: EABAIN_06155

2. formamidopyrimidine nucleoside triphosphate amidohydrolase, EC 3.5.4.16
   H2O + Formamidopyrimidine nucleoside triphosphate <=> H+ + Formate + 2,5-Diaminopyrimidine nucleoside triphosphate  (cytosol)
   Genes: EABAIN_06155

3. 2,5-Diaminopyrimidine nucleoside triphosphate mutase, EC 3.5.4.16
   2,5-Diaminopyrimidine nucleoside triphosphate <=> 2,5-Diamino-6-(5'-triphosphoryl-3',4'-trihydroxy-2'-oxopentyl)- amino-4-oxopyrimidine  (cytosol)
   Genes: EABAIN_06155

4. 2-Amino-4-hydroxy-6-(erythro-1,2,3-trihydroxypropyl) dihydropteridine triphosphate hydrolase, EC 3.5.4.16
   2,5-Diamino-6-(5'-triphosphoryl-3',4'-trihydroxy-2'-oxopentyl)- amino-4-oxopyrimidine => H2O + 7,8-Dihydroneopterin 3'-triphosphate  (cytosol)
   Genes: EABAIN_06155

5. GTP 8,9-hydrolase, EC 3.5.4.16
   H2O + GTP => H+ + Formamidopyrimidine nucleoside triphosphate  (cytosol)
   Genes: EABAIN_06155

Subsystem: preQ0 biosynthesis